. (ModelSEED/MicrobiomeNotebooks): Folate biosynthesis
Organism: Parabacteroides sp. D13
17 reactions and 20 genes.
The model file names no subsystems; reactions are grouped by the subsystem or pathway that their identifiers have in BiGG, VMH, KEGG or MetaCyc, so a group may be only a fragment of its pathway.

reaction | equation | compartment | EC | gene rule | PMID
chorismate:L-glutamine aminotransferase | L-Glutamine + Chorismate <-> L-Glutamate + ADC | cytosol | 2.6.1.85 | LOJHAC_04955 and LOJHAC_02100 | -
7,8-dihydropteroate:L-glutamate ligase (ADP-forming) | ATP + L-Glutamate + Dihydropteroate -> ADP + Phosphate + H+ + Dihydrofolate | cytosol | 6.3.2.12, 6.3.2.17 | LOJHAC_04300 and LOJHAC_04300 | -
Tetrahydrofolate:L-glutamate gamma-ligase (ADP-forming) | ATP + L-Glutamate + Tetrahydrofolate -> ADP + Phosphate + H+ + THF-L-glutamate | cytosol | 6.3.2.17 | LOJHAC_04300 | -
4-amino-4-deoxychorismate pyruvate-lyase | ADC -> Pyruvate + H+ + ABEE | cytosol | 4.1.3.38 | LOJHAC_02105 or LOJHAC_11795 | -
2-amino-4-hydroxy-6-hydroxymethyl-7,8-dihydropteridine-diphosphate:4-aminobenzoate 2-amino-4-hydroxydihydropteridine-6-methenyltransferase | ABEE + 2-Amino-4-hydroxy-6-hydroxymethyl-7-8-dihydropteridinediphosphate -> PPi + H+ + Dihydropteroate | cytosol | 2.5.1.15 | LOJHAC_20270 or LOJHAC_14945 | -
2-amino-4-hydroxy-6-hydroxymethyl-7,8-dihydropteridine:4-aminobenzoate 2-amino-4-hydroxydihydropteridine-6-methenyltransferase | ABEE + 6-hydroxymethyl dihydropterin <-> H2O + Dihydropteroate | cytosol | 2.5.1.15 | LOJHAC_20270 or LOJHAC_14945 | -
GTP 8,9-hydrolase | H2O + GTP -> Formamidopyrimidine nucleoside triphosphate | cytosol | 3.5.4.16 | LOJHAC_16460 | -
formamidopyrimidine nucleoside triphosphate amidohydrolase | H2O + Formamidopyrimidine nucleoside triphosphate <-> Formate + H+ + 2,5-Diaminopyrimidine nucleoside triphosphate | cytosol | 3.5.4.16 | LOJHAC_16460 | -
2,5-Diaminopyrimidine nucleoside triphosphate mutase | 2,5-Diaminopyrimidine nucleoside triphosphate <-> 2,5-Diamino-6-(5'-triphosphoryl-3',4'-trihydroxy-2'-oxopentyl)- amino-4-oxopyrimidine | cytosol | 3.5.4.16 | LOJHAC_16460 or LOJHAC_17875 | -
2-Amino-4-hydroxy-6-(erythro-1,2,3-trihydroxypropyl) dihydropteridine triphosphate hydrolase | 2,5-Diamino-6-(5'-triphosphoryl-3',4'-trihydroxy-2'-oxopentyl)- amino-4-oxopyrimidine -> H2O + 7,8-Dihydroneopterin 3'-triphosphate | cytosol | 3.5.4.16 | LOJHAC_16460 or LOJHAC_08585 | -
2-Amino-4-hydroxy-6-(erythro-1,2,3-trihydroxypropyl) dihydropteridine triphosphate phosphohydrolase (alkaline optimum) | 3 H2O + 7,8-Dihydroneopterin 3'-triphosphate -> 3 Phosphate + 3 H+ + Dihydroneopterin | cytosol | 3.1.3.1 | LOJHAC_03890 or LOJHAC_05600 or LOJHAC_10005 or LOJHAC_19265 or LOJHAC_19275 | -
2-amino-4-hydroxy-6-(D-erythro-1,2,3-trihydroxypropyl)-7,8-dihydropteridine glycolaldehyde-lyase | Dihydroneopterin <-> Glycolaldehyde + 6-hydroxymethyl dihydropterin | cytosol | 4.1.2.25 | LOJHAC_00025 | -
ATP:2-amino-4-hydroxy-6-hydroxymethyl-7,8-dihydropteridine 6'-pyrophosphotransferase | ATP + 6-hydroxymethyl dihydropterin -> AMP + H+ + 2-Amino-4-hydroxy-6-hydroxymethyl-7-8-dihydropteridinediphosphate | cytosol | 2.7.6.3 | LOJHAC_14945 | -
7,8-dihydroneopterin 3'-triphosphate acetaldehyde-lyase (6-carboxy-5,6,7,8-tetrahydropterin and triphosphate-forming) | H2O + 7,8-Dihydroneopterin 3'-triphosphate <-> H+ + Acetaldehyde + Triphosphate + 2-amino-4-oxo-3,4,5,6,7,8-hexahydropteridine-6-carboxylate | cytosol | 4.1.2.50 | LOJHAC_08015 | -
6-carboxy-5,6,7,8-tetrahydropterin ammonia-lyase | H+ + 2-amino-4-oxo-3,4,5,6,7,8-hexahydropteridine-6-carboxylate -> NH3 + 2-amino-4-oxo-4,7-dihydro-3H-pyrrolo[2,3-d]pyrimidine-5-carboxylate | cytosol | 4.3.99.3 | LOJHAC_08020 | -
7-carboxy-7-carbaguanine:ammonia ligase (ADP-forming) | ATP + NH3 + 2-amino-4-oxo-4,7-dihydro-3H-pyrrolo[2,3-d]pyrimidine-5-carboxylate -> H2O + ADP + Phosphate + H+ + 7-Cyano-7-deazaguanine | cytosol | 6.3.4.20 | LOJHAC_23050 | -
7-aminomethyl-7-carbaguanine:NADP+ oxidoreductase | 2 NADP + Base Q <-> 2 NADPH + 3 H+ + 7-Cyano-7-deazaguanine | cytosol | 1.7.1.13 | LOJHAC_23055 | -